Lipopolysaccharide biosynthesis - Allobosea sp. NBC_00550
KEGG pathway bow00540
Organism: Allobosea sp. NBC_00550 (Prokaryotes > Bacteria > Alphaproteobacteria > Allobosea)
Derived from the reference map by orthology, which does not show that the pathway is active here.
Only part of this genome's gene assignments is listed here.
Class: Metabolism > Glycan biosynthesis and metabolism

Lipopolysaccharide (LPS) is the major component of the outer membrane of Gram-negative bacteria consisting of three domains: a hydrophobic anchor called lipid A, a non-repeating core oligosaccharide (OS) and a repetitive glycan polymer called O-antigen or O-polysaccharide (O-PS). The enzymes for the biosynthesis of lipid A are well conserved among Gram-negative bacterial species. The core OS connecting lipid A with O-antigen is divided into inner and outer parts. Five core types, K-12 and R1-R4, are identified in Escherichia coli, with the common inner part composed of Kdo (ketodeoxyoctulosonic acid) and Hep (heptose) residues and the outer part made of various sugar residues. O-antigen is the most variable part used for serotyping of pathogenic Escherichia coli, where about 170 types are known. All three domains are involved in toxicity, pathogenicity, antimicrobial resistance and other activities.

KDO2-lipid A biosynthesis, Raetz pathway, LpxL-LpxM type (module M00060, partly present)
1. UDP-N-acetyl-alpha-D-glucosamine => UDP-3-O-(3-hydroxytetradecanoyl)-N-acetylglucosamine. (3R)-3-Hydroxytetradecanoyl-[acyl-carrier protein] + UDP-N-acetyl-alpha-D-glucosamine <=> Acyl-carrier protein + UDP-3-O-(3-hydroxytetradecanoyl)-N-acetylglucosamine (R04567, EC 2.3.1.129). Catalysed by UDP-N-acetylglucosamine acyltransferase: lpxA (NWE53_06545).
2. UDP-3-O-(3-hydroxytetradecanoyl)-N-acetylglucosamine => UDP-3-O-(3-hydroxytetradecanoyl)-D-glucosamine. UDP-3-O-(3-hydroxytetradecanoyl)-N-acetylglucosamine + H2O <=> UDP-3-O-(3-hydroxytetradecanoyl)-D-glucosamine + Acetate (R04587, EC 3.5.1.108). Catalysed by UDP-3-O-[3-hydroxymyristoyl] N-acetylglucosamine deacetylase: lpxC (NWE53_10035).
3. UDP-3-O-(3-hydroxytetradecanoyl)-D-glucosamine => UDP-2,3-bis(3-hydroxytetradecanoyl)glucosamine. UDP-3-O-(3-hydroxytetradecanoyl)-D-glucosamine + (3R)-3-Hydroxytetradecanoyl-[acyl-carrier protein] <=> UDP-2,3-bis(3-hydroxytetradecanoyl)glucosamine + Acyl-carrier protein (R04550, EC 2.3.1.191). Catalysed by UDP-3-O-[3-hydroxymyristoyl] glucosamine N-acyltransferase: lpxD (NWE53_06555).
4. UDP-2,3-bis(3-hydroxytetradecanoyl)glucosamine => Lipid X. UDP-2,3-bis(3-hydroxytetradecanoyl)glucosamine + H2O <=> UMP + Lipid X (R04549, EC 3.6.1.54). Catalysed by UDP-2,3-diacylglucosamine hydrolase: lpxI (NWE53_06540).
5. UDP-2,3-bis(3-hydroxytetradecanoyl)glucosamine + Lipid X => Lipid A disaccharide. UDP-2,3-bis(3-hydroxytetradecanoyl)glucosamine + Lipid X <=> UDP + Lipid A disaccharide (R04606, EC 2.4.1.182). Catalysed by lipid-A-disaccharide synthase: lpxB (NWE53_06535).
6. Lipid A disaccharide => 2,3,2'3'-Tetrakis(3-hydroxytetradecanoyl)-D-glucosaminyl-1,6-beta-D-glucosamine 1,4'-bisphosphate. ATP + Lipid A disaccharide <=> ADP + 2,3,2'3'-Tetrakis(3-hydroxytetradecanoyl)-D-glucosaminyl-1,6-beta-D-glucosamine 1,4'-bisphosphate (R04657, EC 2.7.1.130). Catalysed by tetraacyldisaccharide 4'-kinase: lpxK (NWE53_26040).
7. 2,3,2'3'-Tetrakis(3-hydroxytetradecanoyl)-D-glucosaminyl-1,6-beta-D-glucosamine 1,4'-bisphosphate => 3-Deoxy-D-manno-octulosonyl-lipid IV(A). Reaction R04658.
8. 3-Deoxy-D-manno-octulosonyl-lipid IV(A) => KDO2-lipid IVA. Reaction R05074.
9. KDO2-lipid IVA => Lauroyl-KDO2-lipid IV(A). Reaction R05146.
10. Lauroyl-KDO2-lipid IV(A) => KDO2-lipid A. Reaction R05075.
